Triacylglycerol Metabolism TG(10:0/18:0/20:0) (SMP0006892, PW007750)

Organism: Saccharomyces cerevisiae
Category: Metabolite Pathway / Metabolic

Summary:
A triglyceride (TG, triacylglycerol, TAG, or triacylglyceride) is an ester derived from glycerol and three fatty acids. The biosynthesis of triacylglycerol is localized to the endoplasmic reticulum membrane and starts with glycerol 3-phosphate reacting with acyl-CoA through a glycerol-3-phosphate O-acyltransferase resulting in the release of lysophosphatidic acid (LPA). This, in turn, reacts with an acyl-CoA through a lipase complex resulting in the release of CoA and phosphatidic acid. Phosphatidic acid reacts with water through a phosphatidic acid phosphohydrolase 1 resulting in the release of a phosphate and a diacylglycerol. This reaction can be reversed through a CTP-dependent diacylglycerol kinase. The diacylglycerol reacts in the endoplasmic reticulum with an acyl-CoA through a diacylglycerol O-acyltransferase resulting in the release of coenzyme A and a triacylglycerol. Triacylglycerol metabolism begins with a reaction with water through lipase resulting in the release of a fatty acid, hydrogen ion, and a diacylglycerol. Diacylglycerol then reacts with a lipase 3 resulting in the release of a fatty acid and a monoacylglycerol. Monoacylglycerol reacts with monoglyceride lipase resulting in the release of a fatty acid in glycerol.

Proteins:
Lipase 3 (TGL3, P40308); Lipase 2 (TGL2, P54857); Lipase 5 (TGL5, Q12043); Lipase 4 (TGL4, P36165); Diacylglycerol O-acyltransferase 1 (DGA1, Q08650); Sterol esterase TGL1 (TGL1, P34163); Monoglyceride lipase (YJU3, P28321); Glycerol-3-phosphate O-acyltransferase 2 (GPT2, P36148); Glycerol-3-phosphate O-acyltransferase 1 (SCT1, P32784); acyl-CoA:lyso-phospholipid acyltransferase (ALE1, Q08548); Probable 1-acyl-sn-glycerol-3-phosphate acyltransferase (SLC1, P33333); Lysophosphatidic acid:oleoyl-CoA acyltransferase 1 (LOA1, Q06508); glycerol-3-phosphate O-acyltransferase / dihydroxyacetone phosphate acyltransferase (GPT2, P36148); CTP-dependent diacylglycerol kinase 1 (DGK1, Q12382); Phosphatidic acid phosphohydrolase 1 (PAH1, P32567)

Metabolites:
CDP; Coenzyme A; Cytidine triphosphate; DG(10:0/20:0/0:0); Fatty Acid; Glycerol; Glycerol 3-phosphate; Hydrogen Ion; LPA(10:0/0:0); MG(18:0/0:0/0:0); PA(10:0/20:0); Palmitic acid; Phosphate; TG(10:0/18:0/20:0); Water; long-chain fatty acyl-CoA

Steps:
1. long-chain fatty acyl-CoA + Glycerol 3-phosphate => Coenzyme A + LPA(10:0/0:0); catalysed by Glycerol-3-phosphate O-acyltransferase (GPT2, SCT1); EC 2.3.1.15,2.3.1.42
2. LPA(10:0/0:0) + long-chain fatty acyl-CoA => Coenzyme A + PA(10:0/20:0); catalysed by oleoyl-CoA: lysophosphatidate acyltransferase (LOA1, ALE1, TGL4, SLC1, TGL5); EC 2.3.1.23,2.3.1.51
3. Water + PA(10:0/20:0) => DG(10:0/20:0/0:0) + Phosphate; catalysed by Phosphatidic acid phosphohydrolase 1 (PAH1); EC 3.1.3.4
4. DG(10:0/20:0/0:0) + Water => Palmitic acid + Hydrogen Ion + MG(18:0/0:0/0:0); catalysed by Lipase 3 (TGL3); EC 3.1.1.3
5. DG(10:0/20:0/0:0) + MG(18:0/0:0/0:0) => TG(10:0/18:0/20:0)
6. Water + TG(10:0/18:0/20:0) => DG(10:0/20:0/0:0) + Hydrogen Ion + Fatty Acid; catalysed by triacylglycerol lipase complex (TGL3, TGL4, TGL5, TGL1, TGL2); EC 3.1.1.13
7. DG(10:0/20:0/0:0) + long-chain fatty acyl-CoA => Coenzyme A + TG(10:0/18:0/20:0); catalysed by Diacylglycerol O-acyltransferase 1 (DGA1); EC 2.3.1.20,2.3.1.22
8. DG(10:0/20:0/0:0) + Cytidine triphosphate => CDP + Hydrogen Ion + PA(10:0/20:0); catalysed by CTP-dependent diacylglycerol kinase 1 (DGK1); EC 2.7.1.174
9. Water + MG(18:0/0:0/0:0) => Glycerol + Palmitic acid + Hydrogen Ion; catalysed by Monoglyceride lipase (YJU3); EC 3.1.1.23
10. long-chain fatty acyl-CoA + Glycerol 3-phosphate => Coenzyme A + LPA(10:0/0:0); catalysed by glycerol-3-phosphate O-acyltransferase / dihydroxyacetone phosphate acyltransferase (GPT2); EC 2.3.1.15,2.3.1.42

References:
PMID 10515935, PMID 16916618, PMID 16267052, PMID 22345606, PMID 11544256, PMID 8196765, PMID 24374639, PMID 7608137, PMID 1332308, PMID 9169874, PMID 8972579, PMID 8203164, PMID 8408076, PMID 9169867